Exchange with the environment in an organism or community that the file does not name
Subsystem of new_model_v2 (LewisLabUCSD/celegans_reconciliation), a genome-scale metabolic model of an organism or community that the file does not name. It holds 240 reactions and 1 gene.

- Pyridoxine -> in the extracellular space. pyridoxine exchange/defecation, encoded by NA.
- Pyridoxal -> in the extracellular space. pyridoxal exchange/defecation, encoded by NA.
- Pyridoxamine -> in the extracellular space. pyridoxamine exchange/defecation, encoded by NA.
- Cob(I)alamin -> in the extracellular space. cobalamin exchange/defecation, encoded by NA.
- Adenosylcobalamin -> in the extracellular space. adenosylcobalamin exchange/defecation, encoded by NA.
- Beta cyanoalanine -> in the extracellular space. beta cyanoalanine exchange, encoded by NA.
- D-Gluconate -> in the extracellular space. gluconate uptake, encoded by NA.
- (S)-2-Hydroxyglutarate -> in the extracellular space. 2-hydroxyglutarate exchange, encoded by NA.
- Thiamin -> in the extracellular space. thiamine exchange, encoded by NA.
- Riboflavin -> in the extracellular space. riboflavin exchange, encoded by NA.
- sedoheptulose -> in the extracellular space. sedoheptulose exchange, encoded by NA.
- (R)-Pantothenate -> in the extracellular space. pantothenic acid uptake, encoded by NA.
- N-Acetyl-D-glucosamine -> in the extracellular space. N-acetylglucosamine uptake, encoded by NA.
- Lipopolysaccharide (bacteria) -> in the extracellular space. Lipopolysaccharide (bacteria) exchange, encoded by NA.
- Peptidoglycan subunit of bacteria -> in the extracellular space. Peptidoglycan subunit of bacteria exchange, encoded by NA.
- Outer section of lipopolysaccharide (bacteria) -> in the extracellular space. Outer section of lipopolysaccharide (bacteria) exchange, encoded by NA.
- KDO(2)-lipid (A) (bacteria) -> in the extracellular space. KDO(2)-lipid (A) exchange, encoded by NA.
- Protein component of bacterial diet -> in the extracellular space. Protein component of bacterial diet exchange, encoded by NA.
- L-Cysteine -> in the extracellular space. L-Cysteine exchange, encoded by NA.
- DNA component of bacterial diet -> in the extracellular space. DNA component of bacterial diet exchange, encoded by NA.
- RNA component of bacterial diet -> in the extracellular space. RNA component of bacterial diet exchange, encoded by NA.
- (S)-3-Hydroxybutanoate -> in the extracellular space. (S)-3-Hydroxybutanoate exchange, encoded by NA.
- beta-Alanine -> in the extracellular space. beta-Alanine exchange, encoded by NA.
- Phosphatidylglycerol (bacteria) -> in the extracellular space. Phosphatidylglycerol (bacteria) exchange, encoded by NA.
- Phosphatidylethanolamine (bacteria) -> in the extracellular space. Phosphatidylethanolamine (bacteria) exchange, encoded by NA.
- Nicotinamide -> in the extracellular space. Nicotinamide exchange, encoded by NA.
- L-Asparagine -> in the extracellular space. L-Asparagine exchange, encoded by NA.
- Maltose -> in the extracellular space. Maltose exchange, encoded by NA.
- Phosphatidylcholine -> in the extracellular space. Phosphatidylcholine exchange, encoded by NA.
- Xanthosine -> in the extracellular space. Xanthosine exchange, encoded by NA.
- 5-Hydroxyindoleacetate -> in the extracellular space. 5-Hydroxyindoleacetate exchange, encoded by NA.
- D-Mannose -> in the extracellular space. D-Mannose exchange, encoded by NA.
- Citrate -> in the extracellular space. Citrate exchange, encoded by NA.
- Cholate -> in the extracellular space. Cholate exchange, encoded by NA.
- Phenethylamine -> in the extracellular space. Phenethylamine exchange, encoded by NA.
- S-Adenosyl-L-methionine -> in the extracellular space. S-Adenosyl-L-methionine exchange, encoded by NA.
- L-Selenomethionine -> in the extracellular space. Selenomethionine exchange, encoded by NA.
- Peptide -> in the extracellular space. Peptide exchange, encoded by NA.
- Bicarbonate -> in the extracellular space. Bicarbonate exchange, encoded by NA.
- Flavin adenine dinucleotide oxidized -> in the extracellular space. Flavin adenine dinucleotide oxidized exchange, encoded by NA.
- Histamine -> in the extracellular space. Histamine exchange, encoded by NA.
- Ammonium -> in the extracellular space. Ammonium exchange, encoded by NA.
- 7-alpha,27-Dihydroxycholesterol -> in the extracellular space. 7-alpha,27-Dihydroxycholesterol exchange, encoded by NA.
- trimethylamine -> in the extracellular space. trimethylamine exchange, encoded by NA.
- D-Glucarate -> in the extracellular space. D-Glucarate exchange, encoded by NA.
- Phosphatidylethanolamine -> in the extracellular space. Phosphatidylethanolamine exchange, encoded by NA.
- Indole-3-acetate -> in the extracellular space. Indole-3-acetate exchange, encoded by NA.
- Phosphatidylserine (bacteria) -> in the extracellular space. Phosphatidylserine (bacteria) exchange, encoded by NA.
- H+ -> in the extracellular space. H+ exchange, encoded by NA.
- Cardiolipin (bacteria) -> in the extracellular space. Cardiolipin (bacteria) exchange, encoded by NA.
- glycogen (bacteria) -> in the extracellular space. glycogen exchange, encoded by NA.
- Urea -> in the extracellular space. Urea exchange, encoded by NA.
- Sucrose -> in the extracellular space. Sucrose exchange, encoded by NA.
- O-Acetyl-L-serine -> in the extracellular space. O-Acetyl-L-serine exchange, encoded by NA.
- Sodium -> in the extracellular space. Sodium exchange, encoded by NA.
- glycocholate -> in the extracellular space. glycocholate exchange, encoded by NA.
- Cytidine -> in the extracellular space. Cytidine exchange, encoded by NA.
- 2-Phenylacetamide -> in the extracellular space. 2-Phenylacetamide exchange, encoded by NA.
- Xylitol -> in the extracellular space. Xylitol exchange, encoded by NA.
- all-trans-retinol -> in the extracellular space. Retinol exchange, encoded by NA.
- Phosphate <-> in the extracellular space. Phosphate exchange, encoded by NA.
- Oxidized glutathione -> in the extracellular space. Oxidized glutathione exchange, encoded by NA.
- D-Galactose -> in the extracellular space. D-Galactose exchange, encoded by NA.
- Fumarate -> in the extracellular space. Fumarate exchange, encoded by NA.
- L-Leucine -> in the extracellular space. L-Leucine exchange, encoded by NA.
- D-Ribose -> in the extracellular space. D-Ribose exchange, encoded by NA.
- H2O <-> in the extracellular space. H2O exchange, encoded by NA.
- O2 <-> in the extracellular space. O2 exchange, encoded by NA.
- cAMP -> in the extracellular space. cAMP exchange, encoded by NA.
- Selenite -> in the extracellular space. Selenite exchange, encoded by NA.
- Trehalose -> in the extracellular space. Trehalose exchange, encoded by NA.
- Peptidyl-L-lysine -> in the extracellular space. Peptidyl-L-lysine exchange, encoded by NA.
- glycolate -> in the extracellular space. Glycolate exchange, encoded by NA.
- D-Glucosamine -> in the extracellular space. D-Glucosamine exchange, encoded by NA.
- Spermine -> in the extracellular space. Spermine exchange, encoded by NA.
- 3-Methylimidazoleacetic acid -> in the extracellular space. 3-Methylimidazoleacetic acid exchange, encoded by NA.
- D-Glucuronate -> in the extracellular space. D-Glucuronate exchange, encoded by NA.
- Soluble pool in bacterial diet -> in the extracellular space. Soluble pool in bacterial diet exchange, encoded by NA.
- 7-alpha,25-Dihydroxycholesterol -> in the extracellular space. 7-alpha,25-Dihydroxycholesterol exchange, encoded by NA.
- Ethanol -> in the extracellular space. Ethanol exchange, encoded by NA.
- Glycine -> in the extracellular space. Glycine exchange, encoded by NA.
- D-Glucose -> in the extracellular space. D-Glucose exchange, encoded by NA.
- Protoheme -> in the extracellular space. Protoheme exchange, encoded by NA.
- Acetate -> in the extracellular space. Acetate exchange, encoded by NA.
- hydroxide ion -> in the extracellular space. hydroxide ion exchange, encoded by NA.
- 7alpha-Hydroxy-3-oxo-4-cholestenoate -> in the extracellular space. cholestenoate exchange, encoded by NA.
- L-Allo-threonine -> in the extracellular space. L-Allo-threonine exchange, encoded by NA.
- L-Histidine -> in the extracellular space. L-Histidine exchange, encoded by NA.
- Putrescine -> in the extracellular space. Putrescine exchange, encoded by NA.
- myo-Inositol -> in the extracellular space. myo-Inositol exchange, encoded by NA.
- D-3-Amino-isobutanoate -> in the extracellular space. D-3-Amino-isobutanoate exchange, encoded by NA.
- D-Alanine -> in the extracellular space. D-Alanine exchange, encoded by NA.
- Methanol -> in the extracellular space. Methanol exchange, encoded by NA.
- Selenate -> in the extracellular space. Selenate exchange, encoded by NA.
- Glycolaldehyde -> in the extracellular space. Glycolaldehyde exchange, encoded by NA.
- L-sulfolactate -> in the extracellular space. L-sulfolactate exchange, encoded by NA.
- Serotonin -> in the extracellular space. Serotonin exchange, encoded by NA.
- Hypoxanthine -> in the extracellular space. Hypoxanthine exchange, encoded by NA.
- Superoxide anion -> in the extracellular space. Superoxide anion exchange, encoded by NA.
- Sphingosine 1-phosphate -> in the extracellular space. Sphingosine 1-phosphate exchange, encoded by NA.
- Methylglyoxal -> in the extracellular space. Methylglyoxal exchange, encoded by NA.
- Norepinephrine -> in the extracellular space. Norepinephrine exchange, encoded by NA.
- Cys-Gly -> in the extracellular space. Cys-Gly exchange, encoded by NA.
- Guanosine -> in the extracellular space. Guanosine exchange, encoded by NA.
- Iodide -> in the extracellular space. Iodide exchange, encoded by NA.
- Xanthine -> in the extracellular space. Xanthine exchange, encoded by NA.
- 3,4-Dihydroxyphenylethyleneglycol -> in the extracellular space. 3,4-Dihydroxyphenylethyleneglycol exchange, encoded by NA.
- Dopamine -> in the extracellular space. Dopamine exchange, encoded by NA.
- L-3-Amino-isobutanoate -> in the extracellular space. L-3-Amino-isobutanoate exchange, encoded by NA.
- L-Threonine -> in the extracellular space. L-Threonine exchange, encoded by NA.
- Pyruvate -> in the extracellular space. Pyruvate exchange, encoded by NA.
- Hydrogen peroxide -> in the extracellular space. Hydrogen peroxide exchange, encoded by NA.
- 2-Oxoglutarate -> in the extracellular space. 2-Oxoglutarate exchange, encoded by NA.
- L-Glutamate -> in the extracellular space. L-Glutamate exchange, encoded by NA.
- L-Carnitine -> in the extracellular space. L-Carnitine exchange, encoded by NA.
- L-Valine -> in the extracellular space. L-Valine exchange, encoded by NA.
- Cellobiose -> in the extracellular space. Cellobiose exchange, encoded by NA.
- L-Lactate -> in the extracellular space. L-Lactate exchange, encoded by NA.
- Cholesterol -> in the extracellular space. Cholesterol exchange, encoded by NA.
- L-Arabinose -> in the extracellular space. L-Arabinose exchange, encoded by NA.
- Uracil -> in the extracellular space. Uracil exchange, encoded by NA.
- Selenocysteine -> in the extracellular space. Selenocysteine exchange, encoded by NA.
- Molybdate -> in the extracellular space. Molybdate exchange, encoded by NA.
- Nicotinate -> in the extracellular space. Nicotinate exchange, encoded by NA.
- D-Lactate -> in the extracellular space. D-Lactate exchange, encoded by NA.
- Deoxyadenosine -> in the extracellular space. Deoxyadenosine exchange, encoded by NA.
- 5alpha-Dihydrotestosterone -> in the extracellular space. 5alpha-Dihydrotestosterone exchange, encoded by NA.
- Spermidine -> in the extracellular space. Spermidine exchange, encoded by NA.
- Acetylcholine -> in the extracellular space. Acetylcholine exchange, encoded by NA.
- Glycine betaine -> in the extracellular space. Glycine betaine exchange, encoded by NA.
- N-Methylhistamine -> in the extracellular space. N-Methylhistamine exchange, encoded by NA.
- Random peptide (special aminoacid carrier) -> in the extracellular space. Random peptide (special aminoacid carrier) exchange, encoded by NA.
- CO2 -> in the extracellular space. CO2 exchange, encoded by NA.
- sphingosylphosphorylcholine -> in the extracellular space. sphingosylphosphorylcholine  exchange, encoded by NA.
- Phosphatidylserine -> in the extracellular space. Phosphatidylserine exchange, encoded by NA.
- Ubiquinone-8 -> in the extracellular space. Ubiquinone-8 exchange, encoded by NA.
- N-Acetyl-D-galactosamine -> in the extracellular space. N-Acetyl-D-galactosamine exchange, encoded by NA.
- Taurine -> in the extracellular space. Taurine exchange, encoded by NA.
- Lactose -> in the extracellular space. Lactose exchange, encoded by NA.
- tetradecanoate (n-C14:0) -> in the extracellular space. tetradecanoate (n-C14:0) exchange, encoded by NA.
- D-Xylose -> in the extracellular space. D-Xylose exchange, encoded by NA.
- Sulfate -> in the extracellular space. Sulfate exchange, encoded by NA.
- Thiosulfate -> in the extracellular space. Thiosulfate exchange, encoded by NA.
- Hexadecanoate (n-C16:0) -> in the extracellular space. Hexadecanoate (n-C16:0) exchange, encoded by NA.
- 5-Hydroxy-L-tryptophan -> in the extracellular space. 5-Hydroxy-L-tryptophan exchange, encoded by NA.
- 4-Hydroxyphenylacetate -> in the extracellular space. 4-Hydroxyphenylacetate exchange, encoded by NA.
- Adenosine 3,5-bisphosphate -> in the extracellular space. Adenosine 3',5'-bisphosphate exchange, encoded by NA.
- Glycerol -> in the extracellular space. Glycerol exchange, encoded by NA.
- L-Isoleucine -> in the extracellular space. L-Isoleucine exchange, encoded by NA.
- Choline -> in the extracellular space. Choline exchange, encoded by NA.
- Formate -> in the extracellular space. Formate exchange, encoded by NA.
- D-Aspartate -> in the extracellular space. D-Aspartate exchange, encoded by NA.
- Retinoate -> in the extracellular space. Retinoate exchange, encoded by NA.
- Bilirubin -> in the extracellular space. Bilirubin exchange, encoded by NA.
- octadecanoate (n-C18:0) -> in the extracellular space. octadecanoate (n-C18:0) exchange, encoded by NA.
- Androsterone -> in the extracellular space. Androsterone exchange, encoded by NA.
- Deoxyuridine -> in the extracellular space. Deoxyuridine exchange, encoded by NA.
- taurocholic acid -> in the extracellular space. taurocholic acid exchange, encoded by NA.
- 5,6,7,8-Tetrahydrofolate -> in the extracellular space. 5,6,7,8-Tetrahydrofolate exchange, encoded by NA.
- 2-Hydroxyphenylacetate -> in the extracellular space. 2-Hydroxyphenylacetate exchange, encoded by NA.
- phospholipid component of E. coli diet -> in the extracellular space. phospholipid component of E. coli diet exchange, encoded by NA.
- 3-mercaptolactate-cysteine disulfide -> in the extracellular space. 3-mercaptolactate-cysteine disulfide exchange, encoded by NA.
- Sphinganine 1-phosphate -> in the extracellular space. Sphinganine 1-phosphate exchange, encoded by NA.
- 1-Methylnicotinamide -> in the extracellular space. 1-Methylnicotinamide exchange, encoded by NA.
- potassium -> in the extracellular space. potassium exchange, encoded by NA.
- Vaccenic acid -> in the extracellular space. Vaccenic acid exchange, encoded by NA.
- androsterone glucuronide -> in the extracellular space. androsterone glucuronide exchange, encoded by NA.
- 4-Aminobutanoate -> in the extracellular space. 4-Aminobutanoate exchange, encoded by NA.
- L-Lysine -> in the extracellular space. L-Lysine exchange, encoded by NA.
- L-Alanine -> in the extracellular space. L-Alanine exchange, encoded by NA.
- Succinate -> in the extracellular space. Succinate exchange, encoded by NA.
- Melibiose -> in the extracellular space. Melibiose exchange, encoded by NA.
- Propionate (n-C3:0) -> in the extracellular space. Propionate (n-C3:0) exchange, encoded by NA.
- Octopamine -> in the extracellular space. Octopamine exchange, encoded by NA.
- Fe2+ -> in the extracellular space. Fe2+ exchange, encoded by NA.
- L-Aspartate -> in the extracellular space. L-Aspartate exchange, encoded by NA.
- Acetoacetate -> in the extracellular space. Acetoacetate exchange, encoded by NA.
- N-acetyl-L-ornithine -> in the extracellular space. N2-Acetyl-L-ornithine exchange, encoded by NA.
- ADPribose -> in the extracellular space. ADPribose exchange, encoded by NA.
- D-Sorbitol -> in the extracellular space. D-Sorbitol exchange, encoded by NA.
- retinoyl glucuronide -> in the extracellular space. retinoyl glucuronide exchange, encoded by NA.
- L-Arabinitol -> in the extracellular space. L-Arabinitol exchange, encoded by NA.
- Testosterone -> in the extracellular space. Testosterone exchange, encoded by NA.
- Hydrogen cyanide -> in the extracellular space. Hydrogen cyanide exchange, encoded by NA.
- L-Glutamine -> in the extracellular space. L-Glutamine exchange, encoded by NA.
- Deoxyinosine -> in the extracellular space. Deoxyinosine exchange, encoded by NA.
- D-Fructose -> in the extracellular space. D-Fructose exchange, encoded by NA.
- Deoxyguanosine -> in the extracellular space. Deoxyguanosine exchange, encoded by NA.
- L-Arginine -> in the extracellular space. L-Arginine exchange, encoded by NA.
- L-Tyrosine -> in the extracellular space. L-Tyrosine exchange, encoded by NA.
- Bilirubin beta-diglucuronide -> in the extracellular space. Bilirubin beta-diglucuronide exchange, encoded by NA.
- Deoxycytidine -> in the extracellular space. Deoxycytidine exchange, encoded by NA.
- Thiocyanate -> in the extracellular space. Thiocyanate exchange, encoded by NA.
- Prostaglandin E2 -> in the extracellular space. Prostaglandin E2 exchange, encoded by NA.
- Deoxyribose -> in the extracellular space. Deoxyribose exchange, encoded by NA.
- Galactitol -> in the extracellular space. Galactitol exchange, encoded by NA.
- Histone-L-Lysine -> in the extracellular space. Histone-L-Lysine exchange, encoded by NA.
- Acetaldehyde -> in the extracellular space. Acetaldehyde exchange, encoded by NA.
- Folate -> in the extracellular space. Folate exchange, encoded by NA.
- Thymine -> in the extracellular space. Thymine exchange, encoded by NA.
- Xanthurenic acid -> in the extracellular space. Xanthurenic acid exchange, encoded by NA.
- L-Methionine -> in the extracellular space. L-Methionine exchange, encoded by NA.
- Ornithine -> in the extracellular space. Ornithine exchange, encoded by NA.
- L-Tryptophan -> in the extracellular space. L-Tryptophan exchange, encoded by NA.
- L-Phenylalanine -> in the extracellular space. L-Phenylalanine exchange, encoded by NA.
- linoleic acid (all cis C18:2) n-6 -> in the extracellular space. linoleic acid (all cis C18:2) n-6 exchange, encoded by NA.
- 5-Methyltetrahydrofolate -> in the extracellular space. 5-Methyltetrahydrofolate exchange, encoded by NA.
- beta-Carotene -> in the extracellular space. beta-Carotene exchange, encoded by NA.
- enol-Phenylpyruvate -> in the extracellular space. enol-Phenylpyruvate exchange, encoded by NA.
- Propylene glycol -> in the extracellular space. Propylene glycol exchange, encoded by NA.
- Stachyose -> in the extracellular space. Stachyose exchange, encoded by NA.
- Guanine -> in the extracellular space. Guanine exchange, encoded by NA.
- globoside -> in the extracellular space. globoside  exchange, encoded by NA.
- L-Ascorbate -> in the extracellular space. L-Ascorbate exchange, encoded by NA.
- Adenine -> in the extracellular space. Adenine exchange, encoded by NA.
- arachidonic acid -> in the extracellular space. arachidonic acid exchange, encoded by NA.
- Dehydroascorbate -> in the extracellular space. Dehydroascorbate exchange, encoded by NA.
- NMN -> in the extracellular space. NMN exchange, encoded by NA.
- Thymidine -> in the extracellular space. Thymidine exchange, encoded by NA.
- dTTP -> in the extracellular space. dTTP exchange, encoded by NA.
- L-Proline -> in the extracellular space. L-Proline exchange, encoded by NA.
- L-Malate -> in the extracellular space. L-Malate exchange, encoded by NA.
- Adenosine -> in the extracellular space. Adenosine exchange, encoded by NA.
- Inosine -> in the extracellular space. Inosine exchange, encoded by NA.
- 2-Hydroxybutyrate -> in the extracellular space. 2-Hydroxybutyrate exchange, encoded by NA.
- Thiamine diphosphate -> in the extracellular space. Thiamine diphosphate exchange, encoded by NA.
- 3,4-Dihydroxy-L-phenylalanine -> in the extracellular space. 3,4-Dihydroxy-L-phenylalanine exchange, encoded by NA.
- alpha-Ketoglutaramate -> in the extracellular space. alpha-Ketoglutaramate exchange, encoded by NA.
- L-Serine -> in the extracellular space. L-Serine exchange, encoded by NA.
- Urate -> in the extracellular space. Urate exchange, encoded by NA.
- Uridine -> in the extracellular space. Uridine exchange, encoded by NA.
- Prostaglandin D2 -> in the extracellular space. Prostaglandin D2 exchange, encoded by NA.
- D-Glucosamine 6-phosphate -> in the extracellular space. D-Glucosamine 6-phosphate exchange, encoded by NA.
- ceramide 1-phosphate -> in the extracellular space. Ceramide 1-phosphate exchange, encoded by NA.
- 1-Acyl-sn-glycero-3-phosphoglycerol -> in the extracellular space. 1-Acyl-sn-glycero-3-phosphoglycerol exchange, encoded by NA.
- 1-Acyl-sn-glycero-3-phosphoserine -> in the extracellular space. 1-Acyl-sn-glycero-3-phosphoserine exchange, encoded by NA.
- 5-Formyltetrahydrofolate -> in the extracellular space. 5-Formyltetrahydrofolate exchange, encoded by NA.
- FMN -> in the extracellular space. FMN exchange, encoded by NA.
- Chloride -> in the extracellular space. Chloride exchange, encoded by NA.
- 3,5-Cyclic GMP -> in the extracellular space. 3',5'-Cyclic GMP exchange, encoded by NA.